Path2Models BMID000000142029: Tyrosine metabolism
Organism: Shewanella baltica (strain OS678)
12 reactions and 19 genes.
The model assigns no subsystems; reactions are grouped by the KEGG pathway of their KEGG reaction, so a group may be only a fragment of its pathway. Arrows are two-way because the pipeline did not curate directions.

1. Succinate-semialdehyde:NADP+ oxidoreductase (MNXR4910_i), EC 1.2.1.16, 1.2.1.79
   2 H(+) + succinate(2-) + NADPH <=> 4-oxobutanoate + H2O + NADP(+)  (intracellular)
   Genes: SBAL678_RS28560 or gabD or MetaCyc_GJDB_1268_MONOMER
   KEGG R00714

2. Succinate-semialdehyde:NAD+ oxidoreductase (MNXR4909_i), EC 1.2.1.16, 1.2.1.24
   2 H(+) + NADH(2-) + succinate(2-) <=> 4-oxobutanoate + H2O + NAD(+)  (intracellular)
   Genes: SBAL678_RS28560 or gabD
   KEGG R00713

3. 3,4-dihydroxyphenylethyleneglycol:NAD+ oxidoreductase (MNXR111_i), EC 1.1.1.1
   3,4-dihydroxyphenylethyleneglycol + NAD(+) <=> H(+) + NADH(2-) + 3,4-dihydroxymandelaldehyde  (intracellular)
   Genes: yiaY or adhE or SBAL678_RS36000 or MetaCyc_GJDB_1762_MONOMER
   KEGG R04880

4. 4-Hydroxyphenylethanol:NAD+ oxidoreductase (MNXR15629_i), EC 1.1.1.1, 1.1.1.90
   H(+) + NADH(2-) + (4-hydroxyphenyl)acetaldehyde <=> 2-(4-hydroxyphenyl)ethanol + NAD(+)  (intracellular)
   Genes: MetaCyc_GJDB_1762_MONOMER
   KEGG R04304

5. 3-Maleylpyruvate cis-trans-isomerase (MNXR15471_i), EC 5.2.1.2, 5.2.1.4
   3-maleylpyruvate <=> 3-fumarylpyruvate  (intracellular)
   Genes: maiA
   KEGG R03868

6. Homogentisate:oxygen 1,2-oxidoreductase (decyclizing) (MNXR2959_i), EC 1.13.11.5
   H(+) + 4-maleylacetoacetate <=> homogentisate + dioxygen  (intracellular)
   Genes: SBAL678_RS37070 or MetaCyc_GJDB_2808_MONOMER
   KEGG R02519

7. 4-Hydroxyphenylpyruvate:oxygen oxidoreductase (hydroxylating,decarboxylating) (MNXR120_i), EC 1.13.11.27
   CO(2) + homogentisate <=> 3-(4-hydroxyphenyl)pyruvate + dioxygen  (intracellular)
   Genes: hppD or MetaCyc_GJDB_2809_MONOMER
   KEGG R02521

8. L-tyrosine:2-oxoglutarate aminotransferase (MNXR32524_i), EC 2.6.1.1, 2.6.1.5, 2.6.1.57, 2.6.1.9
   2-oxoglutarate + L-tyrosine zwitterion <=> 3-(4-hydroxyphenyl)pyruvate + L-glutamate  (intracellular)
   Genes: hisC or SBAL678_RS34435 or MetaCyc_GJDB_2268_MONOMER
   KEGG R00734

9. L-Tyrosine:oxygen oxidoreductase (deaminating) (MNXR14134_i), EC 1.4.3.2
   H(+) + H2O + dioxygen + L-tyrosine zwitterion <=> H(+) + NH4(+) + 3-(4-hydroxyphenyl)pyruvate + hydrogen peroxide  (intracellular)
   Genes: SBAL678_RS34435 or hisC
   KEGG R00729

10. L-tyrosine:pyruvate aminotransferase (MNXR18726_i), EC 2.6.1.58
   pyruvate + L-tyrosine zwitterion <=> 3-(4-hydroxyphenyl)pyruvate + L-alanine zwitterion  (intracellular)
   Genes: SBAL678_RS34435 or hisC
   KEGG R09254

11. 4-Maleylacetoacetate cis-trans-isomerase (MNXR3379_i), EC 5.2.1.2
   4-maleylacetoacetate <=> 4-fumarylacetoacetate(2-)  (intracellular)
   Genes: MetaCyc_GJDB_1591_MONOMER
   KEGG R03181

12. 4-fumarylacetoacetate fumarylhydrolase (MNXR2339_i), EC 3.7.1.2
   H2O + 4-fumarylacetoacetate(2-) <=> H(+) + acetoacetate + fumarate(2-)  (intracellular)
   Genes: SBAL678_RS31095 or MetaCyc_GJDB_1497_MONOMER or MetaCyc_GJDB_1590_MONOMER
   KEGG R01364